One subsystem of AGORA2 Acinetobacter radioresistens DSM 6976, a genome-scale metabolic model of Acinetobacter radioresistens DSM 6976, version 2.01: 9 reactions and 13 genes.

reaction | equation | compartment | EC | gene rule | PMID
1-Phosphatidyl-1D-Myo-Inositol-3, 4-Bisphosphate 4-Phosphohydrolase | H2O + 1-phosphatidyl-1D-myo-inositol 3,4-bisphosphate(5-) -> 1-phosphatidyl-1D-myo-inositol 3-phosphate(3-) + phosphate | cytosol | 3.1.3.66 | F939_RS09080 | -
Inositol-1, 4, 5-Trisphosphate 3-Kinase | ATP + 1D-myo-inositol 1,4,5-trisphosphate(6-) -> ADP + H+ + 1D-myo-inositol 1,3,4,5-tetrakisphosphate(8-) | cytosol | - | F939_RS08610 or WP_005025563.1 | -
Myo-Inositol 1-Phosphatase | H2O + 1D-myo-inositol 1-phosphate(2-) -> myo-inositol + phosphate | cytosol | 3.1.3.25 | F939_RS05560 | -
Inositol-3, 4-Bisphosphate 4-Phosphatase | H2O + 1D-myo-Inositol 3,4-bisphosphate -> 1D-myo-inositol 3-phosphate(2-) + phosphate | cytosol | 3.1.3.66 | F939_RS09080 | -
Myo-Inositol 3-Phosphatase | H2O + 1D-myo-inositol 3-phosphate(2-) -> myo-inositol + phosphate | cytosol | 3.1.3.25 | F939_RS05560 | -
Myo-Inositol 4-Phosphatase | H2O + 1D-myo-inositol 4-phosphate(2-) -> myo-inositol + phosphate | cytosol | 3.1.3.25 | F939_RS05560 | -
myo-Inositol-hexakisphosphate 6-phosphohydrolase | H2O + myo-inositol hexakisphosphate(12-) <-> myo-inositol 1,3,4,5,6-pentakisphosphate(10-) + phosphate | cytosol | - | F939_RS06310 or F939_RS12545 or serB or F939_RS02205 or WP_005015962.1 or WP_005026966.1 or F939_RS04425 | -
Phosphatidylinositol-3,4,5-trisphosphate 3-phosphohydrolase | H2O + 1-phosphatidyl-1D-myo-inositol 3,4,5-trisphosphate(7-) <-> phosphatidylinositol 4,5-bisphosphate + phosphate | cytosol | - | WP_005025372.1 | -
ATP:1-phosphatidyl-1D-myo-inositol-4-phosphate 5-phosphotransferase | ATP + 1-phosphatidyl-1D-myo-inositol 4-phosphate(3-) <-> ADP + H+ + phosphatidylinositol 4,5-bisphosphate | cytosol | - | WP_005024215.1 | -

Genes: F939_RS09080, F939_RS08610, WP_005025563.1, F939_RS05560, F939_RS06310, F939_RS12545, serB, F939_RS02205, WP_005015962.1, WP_005026966.1, F939_RS04425, WP_005025372.1, WP_005024215.1

Subsystem: Inositol phosphate metabolism